One subsystem of Lactobacillus sakei strain FAM18311 (Tjmoutinho/Lactobacillus), a genome-scale metabolic model of Latilactobacillus sakei: 4 reactions and 4 genes.
The model file names no subsystems; reactions are grouped by the subsystem or pathway that their identifiers have in BiGG, VMH, KEGG or MetaCyc, so a group may be only a fragment of its pathway.

1. Methylthioadenosine methylthioribohydrolase, EC 3.2.2.16, 3.2.2.9
   H2O + 5-Methylthioadenosine ⇌ Adenine + 5-Methylthio-D-ribose  (cytosol)
   Genes: 1599__SBML_DOT8SBML_DOT__peg_._765 and 1599__SBML_DOT8SBML_DOT__peg_._765

2. S-Adenosyl-L-homocysteine homocysteinylribohydrolase, EC 3.2.2.9
   H2O + S-Adenosyl-homocysteine ⇌ Adenine + S-Ribosylhomocysteine  (cytosol)
   Genes: 1599__SBML_DOT8SBML_DOT__peg_._765 and 1599__SBML_DOT8SBML_DOT__peg_._765

3. ATP:L-methionine S-adenosyltransferase, EC 2.5.1.6
   H2O + ATP + L-Methionine → Phosphate + PPi + S-Adenosyl-L-methionine + H+  (cytosol)
   Genes: 1599__SBML_DOT8SBML_DOT__peg_._470

4. 3-Mercaptolactate:NAD+ oxidoreductase, EC 1.1.1.27
   NAD + 3-Mercaptolactate ⇌ NADH + H+ + Mercaptopyruvate  (cytosol)
   Genes: 1599__SBML_DOT8SBML_DOT__peg_._1688 or 1599__SBML_DOT8SBML_DOT__peg_._446

Subsystem: Cysteine and methionine metabolism